YL2 (AGStecher/OMM12-Resource): testosterone and androsterone degradation to androstendione
Organism: Bifidobacterium animalis
3 reactions and 1 gene.

- NADP + Testosterone <=> H+ + NADPH + Androstenedione in the cytosol. Testosterone:NADP+ 17-oxidoreductase (EC 1.1.1.64), encoded by QQQ90001_1.
- NAD + Estradiol <=> H+ + NADH + Estrone in the cytosol. Estradiol-17beta:NAD+ 17-oxidoreductase (EC 1.1.1.62), no gene assigned.
- NADP + Estradiol <=> H+ + NADPH + Estrone in the cytosol. Estradiol-17beta:NADP+ 17-oxidoreductase (EC 1.1.1.62), no gene assigned.